A KEGG organism pathway
Organism: Erythrobacter sp. JK5 (Prokaryotes > Bacteria > Alphaproteobacteria > Erythrobacter)
Genes are placed on KEGG's reference pathway by orthology. The organism may not use every step.

Reaction sequence 1:
(1) Acetyl-CoA + Oxaloacetate <=> Citrate. Citrate + CoA <=> Acetyl-CoA + H2O + Oxaloacetate (R00351, EC 2.3.3.1). Catalysed by citrate synthase: KDC96_04470.
(2) Citrate <=> Isocitrate. Citrate <=> cis-Aconitate + H2O (R01325, EC 4.2.1.3). Catalysed by aconitate hydratase A / 2-methylisocitrate dehydratase: acnA (KDC96_15680). Then: Isocitrate <=> cis-Aconitate + H2O (R01900, EC 4.2.1.3). Catalysed by aconitate hydratase A / 2-methylisocitrate dehydratase: acnA. Alternatively: Citrate <=> Isocitrate (R01324, EC 4.2.1.3). Catalysed by aconitate hydratase A / 2-methylisocitrate dehydratase: acnA.
(3) Isocitrate => 2-Oxoglutarate. Isocitrate + NADP+ <=> Oxalosuccinate + NADPH + H+ (R01899, EC 1.1.1.42). Catalysed by isocitrate dehydrogenase: KDC96_03355. Then: Oxalosuccinate <=> 2-Oxoglutarate + CO2 (R00268, EC 1.1.1.42). Catalysed by isocitrate dehydrogenase: KDC96_03355. Alternatively: Isocitrate + NADP+ <=> 2-Oxoglutarate + CO2 + NADPH + H+ (R00267, EC 1.1.1.42). Catalysed by isocitrate dehydrogenase: KDC96_03355.
(4) 2-Oxoglutarate + Enzyme N6-(lipoyl)lysine => [Dihydrolipoyllysine-residue succinyltransferase] S-succinyldihydrolipoyllysine. 2-Oxoglutarate + Thiamin diphosphate <=> 3-Carboxy-1-hydroxypropyl-ThPP + CO2 (R00621, EC 1.2.4.2). Catalysed by 2-oxoglutarate dehydrogenase E1 component: KDC96_03100. Then: 3-Carboxy-1-hydroxypropyl-ThPP + Enzyme N6-(lipoyl)lysine <=> [Dihydrolipoyllysine-residue succinyltransferase] S-succinyldihydrolipoyllysine + Thiamin diphosphate (R03316, EC 1.2.4.2). Catalysed by 2-oxoglutarate dehydrogenase E1 component: KDC96_03100. Alternatively: 2-Oxoglutarate + Enzyme N6-(lipoyl)lysine <=> [Dihydrolipoyllysine-residue succinyltransferase] S-succinyldihydrolipoyllysine + CO2 (R01700, EC 1.2.4.2). Catalysed by 2-oxoglutarate dehydrogenase E1 component: KDC96_03100.
(5) [Dihydrolipoyllysine-residue succinyltransferase] S-succinyldihydrolipoyllysine <=> Succinyl-CoA + Enzyme N6-(dihydrolipoyl)lysine. Succinyl-CoA + Enzyme N6-(dihydrolipoyl)lysine <=> CoA + [Dihydrolipoyllysine-residue succinyltransferase] S-succinyldihydrolipoyllysine (R02570, EC 2.3.1.61). Catalysed by 2-oxoglutarate dehydrogenase E2 component (dihydrolipoamide succinyltransferase): odhB (KDC96_03095).
(6) Enzyme N6-(dihydrolipoyl)lysine <=> Enzyme N6-(lipoyl)lysine. Enzyme N6-(dihydrolipoyl)lysine + NAD+ <=> Enzyme N6-(lipoyl)lysine + NADH + H+ (R07618, EC 1.8.1.4). Catalysed by dihydrolipoyl dehydrogenase: lpdA (KDC96_03090).
(7) Succinyl-CoA <=> Succinate. ATP + Succinate + CoA <=> ADP + Orthophosphate + Succinyl-CoA (R00405, EC 6.2.1.5). Catalysed by succinyl-CoA synthetase alpha subunit: sucD (KDC96_03105); succinyl-CoA synthetase beta subunit: sucC (KDC96_13545).
(8) Succinate <=> Fumarate. Quinone + Succinate <=> Hydroquinone + Fumarate (R02164, EC 1.3.5.1). Catalysed by succinate dehydrogenase flavoprotein subunit: KDC96_03885; succinate dehydrogenase iron-sulfur subunit: KDC96_04210; succinate dehydrogenase cytochrome b subunit: sdhC (KDC96_03875); succinate dehydrogenase membrane anchor subunit: sdhD (KDC96_03880).
(9) Fumarate <=> (S)-Malate. (S)-Malate <=> Fumarate + H2O (R01082, EC 4.2.1.2). Catalysed by fumarate hydratase, class II: fumC (KDC96_12870).
(10) (S)-Malate <=> Oxaloacetate. (S)-Malate + NAD+ <=> Oxaloacetate + NADH + H+ (R00342, EC 1.1.1.37). Catalysed by malate dehydrogenase: mdh (KDC96_03120).

Reaction sequence 2:
(1) Pyruvate + Thiamin diphosphate => 2-(alpha-Hydroxyethyl)thiamine diphosphate. Pyruvate + Thiamin diphosphate <=> 2-(alpha-Hydroxyethyl)thiamine diphosphate + CO2 (R00014, EC 1.2.4.1). Catalysed by pyruvate dehydrogenase E1 component subunit alpha: pdhA (KDC96_04590); pyruvate dehydrogenase E1 component subunit beta: KDC96_04595.
(2) 2-(alpha-Hydroxyethyl)thiamine diphosphate + Enzyme N6-(lipoyl)lysine <=> [Dihydrolipoyllysine-residue acetyltransferase] S-acetyldihydrolipoyllysine + Thiamin diphosphate (R03270, EC 1.2.4.1). Catalysed by pyruvate dehydrogenase E1 component subunit alpha: pdhA; pyruvate dehydrogenase E1 component subunit beta: KDC96_04595.
(3) [Dihydrolipoyllysine-residue acetyltransferase] S-acetyldihydrolipoyllysine <=> Acetyl-CoA + Enzyme N6-(dihydrolipoyl)lysine. Acetyl-CoA + Enzyme N6-(dihydrolipoyl)lysine <=> CoA + [Dihydrolipoyllysine-residue acetyltransferase] S-acetyldihydrolipoyllysine (R02569, EC 2.3.1.12). Catalysed by pyruvate dehydrogenase E2 component (dihydrolipoyllysine-residue acetyltransferase): KDC96_04805.
- Alternative to steps 1-3: Pyruvate => Acetyl-CoA. Pyruvate + CoA + NAD+ <=> Acetyl-CoA + CO2 + NADH + H+ (R00209, EC 1.2.1.104). Catalysed by pyruvate dehydrogenase E1 component subunit alpha: pdhA; pyruvate dehydrogenase E1 component subunit beta: KDC96_04595; dihydrolipoyl dehydrogenase: lpdA; pyruvate dehydrogenase E2 component (dihydrolipoyllysine-residue acetyltransferase): KDC96_04805.
(4) Enzyme N6-(dihydrolipoyl)lysine <=> Enzyme N6-(lipoyl)lysine. Reaction R07618 (lpdA), as in step 6 of reaction sequence 1.

Further reactions:
- Oxaloacetate => Phosphoenolpyruvate. ATP + Oxaloacetate <=> ADP + Phosphoenolpyruvate + CO2 (R00341, EC 4.1.1.49). Catalysed by phosphoenolpyruvate carboxykinase (ATP): KDC96_08460.

Name of this pathway: Citrate cycle (TCA cycle) - Erythrobacter sp. JK5
KEGG pathway eryt00020
Class: Metabolism > Carbohydrate metabolism

Modules complete in this genome:
- Citrate cycle, first carbon oxidation, oxaloacetate => 2-oxoglutarate (M00010)
- Citrate cycle, second carbon oxidation, 2-oxoglutarate => oxaloacetate (M00011)
- Citrate cycle (TCA cycle, Krebs cycle) (M00009)
- Pyruvate oxidation, pyruvate => acetyl-CoA (M00307)
